Latilactobacillus_curvatus_ELA204033_testmultiplegenomes (TheMEMOLab/SalmonMicrobialGenomeAtlas_SMGA): Glutamate metabolism
Organism: Latilactobacillus curvatus
4 reactions and 4 genes.

- D-Glutamate <=> L-glutamate in the cytosol. glutamate racemase (EC 5.1.1.3), encoded by Latilactobacillus_curvatus_ELA204033__testmultiplegenomes.RAST.CDS.480.
- ATP + L-glutamate + Ammonium => ADP + L-glutamine + proton + hydrogenphosphate in the cytosol. Glutamine Synthetase (EC 6.3.1.2), encoded by Latilactobacillus_curvatus_ELA204033__testmultiplegenomes.RAST.CDS.1312.
- L-glutamine + Water => L-glutamate + Ammonium in the cytosol. glutaminase (EC 1.4.1.13, 1.4.7.1, 3.5.1.2), encoded by Latilactobacillus_curvatus_ELA204033__testmultiplegenomes.RAST.CDS.220 or Latilactobacillus_curvatus_ELA204033__testmultiplegenomes.RAST.CDS.219.
- L-glutamate + Water + Nicotinamide adenine dinucleotide phosphate <=> 2-Oxoglutarate + proton + Nicotinamide adenine dinucleotide phosphate - reduced + Ammonium in the cytosol. glutamate dehydrogenase (NADP) (EC 1.4.1.13, 1.4.1.3, 1.4.1.4), no gene assigned.